One subsystem of Alcanivorax-pacificus (paromita98/RECONSTRUCTION-OF-GENOME-SCALE-METABOLIC-MODEL), a genome-scale metabolic model of Isoalcanivorax pacificus: 3 reactions.

1. ATP:D-glucose 6-phosphotransferase, EC 2.7.1.1, 2.7.1.2
   ATP + D-Glucose => H+ + ADP + D-glucose-6-phosphate  (cytosol)

2. ATP:beta-D-glucose 6-phosphotransferase, EC 2.7.1.1, 2.7.1.2
   ATP + beta-D-Glucose => H+ + ADP + beta-D-Glucose 6-phosphate  (cytosol)

3. ATP:alpha-D-glucose 6-phosphotransferase, EC 2.7.1.1, 2.7.1.2
   ATP + ALPHA-D-GLUCOSE => H+ + ADP + 6-O-phosphonato-alpha-D-glucopyranose  (cytosol)

Subsystem: trehalose degradation IV